# ABC transporters - Bacillus subtilis subsp. natto BEST195
KEGG pathway bso02010
Organism: Bacillus subtilis subsp. natto BEST195 (Prokaryotes > Bacteria > Bacilli > Bacillus)
The steps and any description are KEGG's general ones. This genome's genes are matched to them by orthology.
Class: Environmental Information Processing > Membrane transport

## Interactions and regulation (reference wiring, genes placed by orthology)
Key: -> activation, -| inhibition, => induced expression, =| repressed expression, --- binding, -+- dissociation, ..> indirect effect, -/- lost interaction, ... state change.
Orthophosphate is linked to the complex of pstBB/pstBA + pstA + pstC + pstS (relation type not given)
Teichoic acid is linked to the complex of BSNT_10213 [tagH] + tagG (relation type not given)
Alkanesulfonate is linked to the complex of ssuB + ssuC + ssuA (relation type not given)
L-Aspartate/L-Glutamate/L-Glutamine is linked to the complex of glnH + glnM/glnP + glnQ (relation type not given)
Sodium cation is linked to the complex of BSNT_06592 [natA]/BSNT_06593 [natA] + natB (relation type not given)
Molybdate is linked to the complex of BSNT_09855 [modB] + yvgL (relation type not given)
L-Cystine is linked to the complex of yckI + yckA/yckJ + yckB/yckK (relation type not given)
Bacitracin is linked to the complex of ytsC + ytsD (relation type not given)
L-Arginine/L-Lysine/L-Histidine is linked to the complex of yqiX + yqiY + yqiZ (relation type not given)
S-Methyl-L-cysteine is linked to the complex of yxeO + yxeN + yxeM (relation type not given)
Maltose/Maltodextrin is linked to yurJ/msmX (relation type not given)
Betaine/Choline/L-Proline is linked to the complex of opuAA + opuAB + opuAC (relation type not given)
Betaine/Choline/L-Proline is linked to the complex of opuBA/opuCA + opuBD group (opuBD, opuBB, opuCD, opuCB) + opuBC/opuCC (relation type not given)
Galactose oligosaccharide/Cyclomaltodextrin/Maltodextrin is linked to the complex of yurJ/msmX + yvfM/yvdI + yvfL/yvdH + yvfK/yvdG (relation type not given)
Melibiose/Raffinose/Isomaltotriose is linked to the complex of yurJ/msmX + amyC/BSNT_09744 [msmG] + amyD/yurN + msmE/yurO (relation type not given)
Mannitol/D-Sorbitol is linked to yurJ/msmX (relation type not given)
D-Methionine is linked to the complex of yusC + yusB + yhcJ/yusA (relation type not given)
Sucrose/Maltose/alpha,alpha-Trehalose is linked to yurJ/msmX (relation type not given)
Aldotetraouronic acid is linked to the complex of lplC + lplB + lplA (relation type not given)
Oligopeptide is linked to the complex of oppF + oppD + oppC + oppB + oppA (relation type not given)
Dipeptide is linked to the complex of dppD + dppC + dppB + dppE (relation type not given)
Cellobiose is linked to yurJ/msmX (relation type not given)
alpha-1,5-L-Arabinobiose/alpha-1,5-L-Arabinotriose/alpha-1,5-L-Arabinotetraose is linked to the complex of yurJ/msmX + araQ + araP + araN (relation type not given)
Chitobiose is linked to yurJ/msmX (relation type not given)
D-Glucose/D-Mannose is linked to yurJ/msmX (relation type not given)
Adenosine/Inosine/Uridine is linked to the complex of yufN + yufQ + yufO + yufP (relation type not given)
Zinc cation is linked to the complex of ycdI + yceA + ycdH/yrpE (relation type not given)
Zinc cation/Manganese/Fe2+ is linked to the complex of mntB + mntD + mntC + mntA (relation type not given)
AI-2/D-Ribose/D-Xylose is linked to the complex of rbsA + rbsC + rbsB (relation type not given)
Biotin is linked to yhfU/yuiG (relation type not given)
Biotin is linked to the complex of ybaF/ykoC + ybxA + yhfU/yuiG + ybaE (relation type not given)

## Genes
ssuA (BSNT_07291): aliphatic sulfonate ABC transporter, binding lipoprotein [K15553]
ssuC (BSNT_07292): aliphatic sulfonate ABC transporter, permease [K15554]
ssuB (BSNT_07290): aliphatic sulfonate ABC transporter, binding protein [K15555; EC 7.6.2.14]
yvgL (BSNT_09854): hypothetical protein [K02020]
BSNT_09855: hypothetical protein [K02018]
opuAC (BSNT_06621): glycine betaine ABC transporter, glycine betaine-binding protein [K02002]
opuAB (BSNT_06620): glycine betaine ABC transporter, permease [K02001]
opuAA (BSNT_06619): glycine betaine ABC transporter, ATP-binding protein [K02000; EC 7.6.2.9]
opuBC (BSNT_09953): choline ABC transporter, choline-binding protein [K05845]
opuCC (BSNT_09959): glycine betaine/carnitine/choline ABC transporter, osmoprotectant-binding protein [K05845]
opuBD (BSNT_09952): choline ABC transporter, membrane protein [K05846]
opuBB (BSNT_09954): choline ABC transporter, membrane protein [K05846]
opuCD (BSNT_09958): glycine betaine/carnitine/choline ABC transporter, membrane protein [K05846]
opuCB (BSNT_09960): glycine betaine/carnitine/choline ABC transporter, membrane protein [K05846]
opuBA (BSNT_09955): choline ABC transporter, ATP-binding protein [K05847; EC 7.6.2.9]
opuCA (BSNT_09961): glycine betaine/carnitine/choline ABC transporter, ATP-binding protein [K05847; EC 7.6.2.9]
yurJ (BSNT_09741): hypothetical protein [K10112; EC 7.5.2.-]
msmX (BSNT_10551): multiple sugar-binding transport ATP-binding protein [K10112; EC 7.5.2.-]
yvfK (BSNT_09997): hypothetical protein [K15770]
yvdG (BSNT_10088): hypothetical protein [K15770]
yvfL (BSNT_09996): hypothetical protein [K15771]
yvdH (BSNT_10087): hypothetical protein [K15771]
yvfM (BSNT_09995): hypothetical protein [K15772]
yvdI (BSNT_10086): hypothetical protein [K15772]
msmE (BSNT_09447): multiple sugar-binding protein [K10117]
yurO (BSNT_09747): hypothetical protein [K10117]
amyD (BSNT_09448): sugar transporter [K10118]
yurN (BSNT_09746): hypothetical protein [K10118]
amyC (BSNT_09449): maltose transport protein [K10119]
BSNT_09744: hypothetical protein [K10119]
lplA (BSNT_07096): lipoprotein [K17318]
lplB (BSNT_07097): transmembrane lipoprotein [K17319]
lplC (BSNT_07098): transmembrane lipoprotein [K17320]
araN (BSNT_09295): sugar-binding protein [K17234]
araP (BSNT_09294): integral membrane protein [K17235]
araQ (BSNT_09293): integral membrane protein [K17236]
yufN (BSNT_09617): hypothetical protein [K07335]
yufP (BSNT_09619): hypothetical protein [K23535]
yufQ (BSNT_09620): hypothetical protein [K23536]
yufO (BSNT_09618): hypothetical protein [K23537]
rbsB (BSNT_10240): ribose ABC transporter, ribose-binding protein [K10439]
rbsC (BSNT_10239): ribose ABC transporter, permease [K10440]
rbsA (BSNT_10238): ribose ABC transporter, ATP-binding protein [K10441; EC 7.5.2.7]
rbsD (BSNT_10237): D-ribose pyranase [K06726; EC 5.4.99.62]
pstS (BSNT_08941): phosphate ABC transporter, binding protein [K02040]
pstC (BSNT_08940): phosphate ABC transporter, permease [K02037]
pstA (BSNT_08939): phosphate ABC transporter, permease [K02038]
pstBB (BSNT_08937): phosphate ABC transporter, ATP-binding protein [K02036; EC 7.3.2.1]
pstBA (BSNT_08938): phosphate ABC transporter, ATP-binding protein [K02036; EC 7.3.2.1]
glnH (BSNT_09140): glutamine ABC transporter, glutamine-binding protein [K10039]
glnM (BSNT_09141): glutamine ABC transporter, integral membrane protein [K10040]
glnP (BSNT_09142): glutamine ABC transporter, integral membrane protein [K10040]
glnQ (BSNT_09139): glutamine ABC transporter, ATP-binding protein [K10041; EC 7.4.2.1]
yckB (BSNT_06669): hypothetical protein [K02424]
yckK (BSNT_06697): hypothetical protein [K02424]
yckA (BSNT_06668): hypothetical protein [K10009]
yckJ (BSNT_06696): hypothetical protein [K10009]
yckI (BSNT_06695): hypothetical protein [K10010; EC 7.4.2.1]
yxeM (BSNT_10634): hypothetical protein [K16961]
yxeN (BSNT_10633): hypothetical protein [K16962]
yxeO (BSNT_10632): hypothetical protein [K16963]
yqiX (BSNT_08830): hypothetical protein [K23059]
yqiY (BSNT_08829): hypothetical protein [K17077]
yqiZ (BSNT_08828): hypothetical protein [K23060; EC 7.4.2.1]
yhcJ (BSNT_07322): hypothetical protein [K02073]
yusA (BSNT_09762): hypothetical protein [K02073]
yusB (BSNT_09763): hypothetical protein [K02072]
yusC (BSNT_09764): hypothetical protein [K02071]
oppA (BSNT_07581): oligopeptide ABC transporter, binding protein [K15580]
oppB (BSNT_07582): oligopeptide ABC transporter, permease [K15581]
oppC (BSNT_07583): oligopeptide ABC transporter, permease [K15582]
oppD (BSNT_07584): oligopeptide ABC transporter, ATP-binding protein [K15583]
oppF (BSNT_07585): oligopeptide ABC transporter, ATP-binding protein [K10823]
dppE (BSNT_07780): dipeptide ABC transporter, dipeptide-binding protein [K16199]
dppB (BSNT_07777): dipeptide ABC transporter, permease [K16200]
dppC (BSNT_07778): dipeptide ABC transporter, permease [K16201]
dppD (BSNT_07779): peptide ABC transporter, ATP-binding protein [K16202]
ycdH (BSNT_06604): hypothetical protein [K09815]
yrpE (BSNT_09072): hypothetical protein [K09815]
yceA (BSNT_06606): hypothetical protein [K09816]
ycdI (BSNT_06605): hypothetical protein [K09817; EC 7.2.2.20]
mntA (BSNT_09500): manganese ABC transporter, membrane protein [K11707]
mntC (BSNT_09498): manganese ABC transporter, membrane protein [K11708]
mntD (BSNT_09497): manganese ABC transporter [K11709]
mntB (BSNT_09499): manganese ABC transporter, ATP-binding protein [K11710; EC 7.2.2.5]
yhfU (BSNT_07475): hypothetical protein [K03523]
yuiG (BSNT_09666): hypothetical protein [K03523]
ybaF (BSNT_06432): hypothetical protein [K16785]
ykoC (BSNT_07808): hypothetical protein [K16785]
ybxA (BSNT_06430): cobalt transporter ATP-binding subunit [K16786; EC 7.-.-.-]
ybaE (BSNT_06431): cobalt transporter ATP-binding subunit [K16787; EC 7.-.-.-]
tagG (BSNT_10214): permease [K09692]
BSNT_10213: hypothetical protein [K09693; EC 7.5.2.4]
natB (BSNT_06594): Na+ ABC transporter, membrane protein [K09696]
BSNT_06592: hypothetical protein [K09697; EC 7.2.2.4]
BSNT_06593: hypothetical protein [K09697; EC 7.2.2.4]
ytsD (BSNT_09458): hypothetical protein [K11632]
ytsC (BSNT_09459): hypothetical protein [K11631]
yydJ (BSNT_10703): hypothetical protein [K16916]
yydI (BSNT_10704): hypothetical protein [K16917]
ftsX (BSNT_10152): cell-division protein [K09811]
ftsE (BSNT_10153): cell-division ATP-binding protein [K09812]
ytrF (BSNT_09463): hypothetical protein [K16918]
ytrD (BSNT_09465): hypothetical protein [K16919]
ytrC (BSNT_09466): hypothetical protein [K16919]
ytrB (BSNT_09467): hypothetical protein [K16921]
ytrE (BSNT_09464): hypothetical protein [K16920]
yheI (BSNT_07404): hypothetical protein [K18889]
yheH (BSNT_07405): hypothetical protein [K18890]
yknV (BSNT_07931): hypothetical protein [K18890]
yvcC (BSNT_10109): hypothetical protein [K18104; EC 7.6.2.2]
yfiB (BSNT_07201): hypothetical protein [K18887]
yfiC (BSNT_07202): hypothetical protein [K18888]
BSNT_10681: hypothetical protein [K20344]
cydD (BSNT_10541): cysteine ABC transporter, ATP-binding protein [K16012]
cydC (BSNT_10542): ABC transporter, ATP-binding protein [K16013]
expZ (BSNT_06923): ATP-binding transport protein [K18231]
